A KEGG organism pathway
Organism: Citrobacter sp. CFNIH10 (Prokaryotes > Bacteria > Enterobacteria > Citrobacter) (part 7 of 10)
Derived from the reference map by orthology, which does not show that the pathway is active here.

Further reactions:
* (3R)-3-Hydroxyoctadecanoyl-[acyl-carrier protein] <=> (2E)-Octadecenoyl-[acp]. (3R)-3-Hydroxyoctadecanoyl-[acyl-carrier protein] <=> (2E)-Octadecenoyl-[acp] + H2O (R07764, EC 2.3.1.-, 4.2.1.-). Catalysed by 3-hydroxyacyl-[acyl-carrier-protein] dehydratase: fabZ.
* (2E)-Octadecenoyl-[acp] <=> Octadecanoyl-[acyl-carrier protein]. (2E)-Octadecenoyl-[acp] + NADH + H+ <=> Octadecanoyl-[acyl-carrier protein] + NAD+ (R07765, EC 1.3.1.9). Catalysed by enoyl-[acyl-carrier protein] reductase I: C2U53_23030.
* Octanoic acid <=> [Lipoyl-carrier protein E2]-N6-octanoyl-L-lysine. ATP + Octanoic acid + Lipoyl-carrier protein E2 <=> [Lipoyl-carrier protein E2]-N6-octanoyl-L-lysine + AMP + Diphosphate (R12429, EC 6.3.1.20). Catalysed by lipoate---protein ligase: lplA (C2U53_13845).
* Retinol <=> Retinal. Retinol + NAD+ <=> Retinal + NADH + H+ (R02124, EC 1.1.1.1). Catalysed by S-(hydroxymethyl)glutathione dehydrogenase / alcohol dehydrogenase: C2U53_22605.
* CoA <=> Acyl-carrier protein. CoA + Apo-[acyl-carrier protein] <=> Adenosine 3',5'-bisphosphate + Acyl-carrier protein (R01625, EC 2.7.8.7, 2.7.8.-). Catalysed by holo-[acyl-carrier protein] synthase: acpS (C2U53_29155); enterobactin synthetase component D / holo-[acyl-carrier protein] synthase: C2U53_16470; 4'-phosphopantetheinyl transferase: C2U53_08160.
* Acyl-carrier protein <=> Pantetheine 4'-phosphate. Acyl-carrier protein + H2O <=> Pantetheine 4'-phosphate + Apo-[acyl-carrier protein] (R01623, EC 3.1.4.14). Catalysed by acyl carrier protein phosphodiesterase: C2U53_15605.
* Pantetheine 4'-phosphate <=> Dephospho-CoA. Dephospho-CoA + H2O <=> Pantetheine 4'-phosphate + AMP (R03036, EC 3.6.1.9). Catalysed by nucleoside triphosphate diphosphatase: C2U53_14895.
* Butanoyl-CoA <=> Acetoacetyl-CoA. Butanoyl-CoA + Acetoacetate <=> Butanoic acid + Acetoacetyl-CoA (R01365, EC 2.8.3.9). Catalysed by acetate CoA/acetoacetate CoA-transferase alpha subunit: C2U53_07795, C2U53_27105; acetate CoA/acetoacetate CoA-transferase beta subunit: C2U53_07800, C2U53_27110.
* Acetoacetyl-CoA <=> Acetoacetate. Acetoacetyl-CoA + Acetate <=> Acetoacetate + Acetyl-CoA (R01359, EC 2.8.3.8). Catalysed by acetate CoA/acetoacetate CoA-transferase alpha subunit: C2U53_07795, C2U53_27105; acetate CoA/acetoacetate CoA-transferase beta subunit: C2U53_07800, C2U53_27110; acetate CoA-transferase: C2U53_21250.
* (S)-3-Hydroxybutanoyl-CoA <=> (R)-3-Hydroxybutanoyl-CoA (R03276, EC 5.1.2.3). Catalysed by 3-hydroxyacyl-CoA dehydrogenase / enoyl-CoA hydratase / 3-hydroxybutyryl-CoA epimerase: fadJ; 3-hydroxyacyl-CoA dehydrogenase / enoyl-CoA hydratase / 3-hydroxybutyryl-CoA epimerase / enoyl-CoA isomerase: fadB.
* Crotonoyl-CoA <=> Butanoyl-CoA. Butanoyl-CoA + NAD+ <=> Crotonoyl-CoA + NADH + H+ (R01171, EC 1.3.1.44). Catalysed by enoyl-[acyl-carrier protein] reductase / trans-2-enoyl-CoA reductase (NAD+): C2U53_10055.
* 3-Oxopropanoate <=> beta-Alanine. beta-Alanine + 2-Oxoglutarate <=> 3-Oxopropanoate + L-Glutamate (R00908, EC 2.6.1.19). Catalysed by 4-aminobutyrate aminotransferase: C2U53_07990; 4-aminobutyrate aminotransferase / (S)-3-amino-2-methylpropionate transaminase / 5-aminovalerate transaminase: C2U53_29575.
* Propanoyl-CoA <=> Propanoyl phosphate. Propanoyl-CoA + Orthophosphate <=> Propanoyl phosphate + CoA (R00921, EC 2.3.1.222, 2.3.1.8). Catalysed by phosphate acetyltransferase: C2U53_27445; phosphate propanoyltransferase: C2U53_26040.
* Propanoyl-CoA <=> (S)-Methylmalonyl-CoA. (S)-Methylmalonyl-CoA <=> Propanoyl-CoA + CO2 (R00923, EC 4.1.1.-). Catalysed by methylmalonyl-CoA decarboxylase: C2U53_17425.
* Propanoyl-CoA <=> 2-Methylacetoacetyl-CoA. Propanoyl-CoA + Acetyl-CoA <=> CoA + 2-Methylacetoacetyl-CoA (R00927, EC 2.3.1.16). Catalysed by acetyl-CoA acyltransferase: fadA, fadI.
* Propanoyl-CoA <=> Succinyl-CoA. Propanoyl-CoA + Succinate <=> Succinyl-CoA + Propanoate (R11773, EC 2.8.3.27). Catalysed by propionyl-CoA:succinyl-CoA transferase: C2U53_17420.
* 2,5-Dichloro-4-oxohex-2-enedioate <=> 2,5-Dichloro-carboxymethylenebut-2-en-4-olide. 2,5-Dichloro-carboxymethylenebut-2-en-4-olide + H2O <=> 2,5-Dichloro-4-oxohex-2-enedioate (R06835, EC 3.1.1.45). Catalysed by carboxymethylenebutenolidase: C2U53_05560, C2U53_10340.
* Fumarate <=> L-Aspartate. L-Aspartate <=> Fumarate + Ammonia (R00490, EC 4.3.1.1). Catalysed by aspartate ammonia-lyase: aspA (C2U53_12485), C2U53_14280.
* L-Glutamate <=> L-Glutamine. L-Glutamine + H2O <=> L-Glutamate + Ammonia (R00256, EC 3.5.1.2, 6.3.5.5). Catalysed by glutaminase: C2U53_17215, C2U53_22055; carbamoyl-phosphate synthase large subunit: carB; carbamoyl-phosphate synthase small subunit: C2U53_04715.
* 2-Oxoglutaramate <=> 2-Oxoglutarate. 2-Oxoglutaramate + H2O <=> 2-Oxoglutarate + Ammonia (R00269, EC 3.5.1.3). Catalysed by omega-amidase: C2U53_03785.
* L-Glutamate <=> D-Glutamate (R00260, EC 5.1.1.3). Catalysed by glutamate racemase: C2U53_11180.
* 2-Oxoglutarate <=> L-Glutamate. 2 L-Glutamate + NADP+ <=> L-Glutamine + 2-Oxoglutarate + NADPH + H+ (R00114, EC 1.4.1.13). Catalysed by glutamate synthase (NADPH) large chain: C2U53_06750; glutamate synthase (NADPH) small chain: C2U53_06755.
* L-Glutamate <=> (S)-1-Pyrroline-5-carboxylate. (S)-1-Pyrroline-5-carboxylate + NAD+ + 2 H2O <=> L-Glutamate + NADH + H+ (R00707, EC 1.2.1.88). Catalysed by RHH-type transcriptional regulator, proline utilization regulon repressor / proline dehydrogenase / delta 1-pyrroline-5-carboxylate dehydrogenase: putA.
* 2-Hydroxy-3-oxopropanoate <=> 2-Dehydro-3-deoxy-D-glucarate. 2-Hydroxy-3-oxopropanoate + Pyruvate <=> 2-Dehydro-3-deoxy-D-glucarate (R03277, EC 4.1.2.20). Catalysed by 2-dehydro-3-deoxyglucarate aldolase: C2U53_06300.
* Glyoxylate <=> Glycolate. Glycolate + NADP+ <=> Glyoxylate + NADPH + H+ (R00465, EC 1.1.1.79). Catalysed by glyoxylate/hydroxypyruvate/2-ketogluconate reductase: C2U53_08670; glyoxylate/hydroxypyruvate reductase: C2U53_20180.
* (4R)-4-Hydroxy-2-oxoglutarate <=> L-erythro-4-Hydroxyglutamate. L-erythro-4-Hydroxyglutamate + 2-Oxoglutarate <=> (4R)-4-Hydroxy-2-oxoglutarate + L-Glutamate (R05052, EC 2.6.1.1). Catalysed by aspartate aminotransferase: C2U53_19030.
* L-erythro-4-Hydroxyglutamate <=> L-1-Pyrroline-3-hydroxy-5-carboxylate. L-1-Pyrroline-3-hydroxy-5-carboxylate + NAD+ + 2 H2O <=> L-erythro-4-Hydroxyglutamate + NADH + H+ (R04444, EC 1.2.1.88). Catalysed by RHH-type transcriptional regulator, proline utilization regulon repressor / proline dehydrogenase / delta 1-pyrroline-5-carboxylate dehydrogenase: putA.
* L-erythro-4-Hydroxyglutamate <=> L-1-Pyrroline-3-hydroxy-5-carboxylate. L-1-Pyrroline-3-hydroxy-5-carboxylate + NADP+ + 2 H2O <=> L-erythro-4-Hydroxyglutamate + NADPH + H+ (R04445, EC 1.2.1.88). Catalysed by RHH-type transcriptional regulator, proline utilization regulon repressor / proline dehydrogenase / delta 1-pyrroline-5-carboxylate dehydrogenase: putA.
* L-erythro-4-Hydroxyglutamate <=> L-4-Hydroxyglutamate semialdehyde. L-erythro-4-Hydroxyglutamate + NADH + H+ <=> L-4-Hydroxyglutamate semialdehyde + NAD+ + H2O (R05051, EC 1.2.1.88). Catalysed by RHH-type transcriptional regulator, proline utilization regulon repressor / proline dehydrogenase / delta 1-pyrroline-5-carboxylate dehydrogenase: putA.
* Glycolaldehyde <=> Glycolate. Glycolaldehyde + NAD+ + H2O <=> Glycolate + NADH + H+ (R01333, EC 1.2.1.21). Catalysed by lactaldehyde dehydrogenase / glycolaldehyde dehydrogenase: C2U53_22630.
* Pyridoxine <=> Pyridoxine phosphate. ATP + Pyridoxine <=> ADP + Pyridoxine phosphate (R01909, EC 2.7.1.35). Catalysed by pyridoxine kinase: C2U53_21635, pdxK (C2U53_28455).
* Glycine <=> L-2-Amino-3-oxobutanoic acid. Acetyl-CoA + Glycine <=> CoA + L-2-Amino-3-oxobutanoic acid (R00371, EC 2.3.1.29). Catalysed by glycine C-acetyltransferase: kbl (C2U53_08945).
* Glycine <=> L-Threonine. L-Threonine <=> Glycine + Acetaldehyde (R00751, EC 4.1.2.48). Catalysed by threonine aldolase: C2U53_18710.
* L-Threonine <=> L-2-Amino-3-oxobutanoic acid. L-Threonine + NAD+ <=> L-2-Amino-3-oxobutanoic acid + NADH + H+ (R01465, EC 1.1.1.103). Catalysed by threonine 3-dehydrogenase: C2U53_08940.
* Ammonia <=> Hydroxylamine. Ammonia + NAD+ + H2O <=> Hydroxylamine + NADH + H+ (R00143, EC 1.7.99.1). Catalysed by hydroxylamine reductase: C2U53_18730.
* Ammonia <=> Carbamoyl phosphate. ATP + Ammonia + HCO3- <=> ADP + Carbamoyl phosphate + H2O (R00150, EC 2.7.2.2). Catalysed by carbamate kinase: C2U53_05005, arcC (C2U53_13085), arcC (C2U53_14080).
* Carbamoyl phosphate + Oxamate <=> Oxalureate. Carbamoyl phosphate + Oxamate <=> Orthophosphate + Oxalureate (R02937, EC 2.1.3.5). Catalysed by oxamate carbamoyltransferase subunit AllF: C2U53_04995.
* L-Aspartate <=> D-Aspartate (R00491, EC 5.1.1.13). Catalysed by aspartate racemase: C2U53_14215.
* Pyruvate <=> (S)-Lactate. (S)-Lactate + 2 Ferricytochrome c <=> Pyruvate + 2 Ferrocytochrome c + 2 H+ (R00196, EC 1.1.2.3). Catalysed by L-lactate dehydrogenase (cytochrome): lldD (C2U53_08885).
* Acetate <=> Acetyl adenylate. ATP + Acetate <=> Diphosphate + Acetyl adenylate (R00316, EC 6.2.1.1). Catalysed by acetyl-CoA synthetase: acs.
* Acetyl adenylate <=> Acetyl-CoA. Acetyl adenylate + CoA <=> AMP + Acetyl-CoA (R00236, EC 6.2.1.1). Catalysed by acetyl-CoA synthetase: acs.
* Acetaldehyde <=> Acetate. Acetaldehyde + NADP+ + H2O <=> Acetate + NADPH + H+ (R00711, EC 1.2.1.-). Catalysed by aldehyde dehydrogenase: C2U53_08810.
* Methylphosphonate <=> alpha-D-Ribose 1-methylphosphonate 5-triphosphate. ATP + Methylphosphonate <=> alpha-D-Ribose 1-methylphosphonate 5-triphosphate + Adenine (R10185, EC 2.7.8.37). Catalysed by alpha-D-ribose 1-methylphosphonate 5-triphosphate synthase subunit PhnL: phnL (C2U53_12070); alpha-D-ribose 1-methylphosphonate 5-triphosphate synthase subunit PhnI: C2U53_12085; alpha-D-ribose 1-methylphosphonate 5-triphosphate synthase subunit PhnH: C2U53_12090; alpha-D-ribose 1-methylphosphonate 5-triphosphate synthase subunit PhnG: phnG (C2U53_12095).
* alpha-D-Ribose 1-methylphosphonate 5-triphosphate <=> alpha-D-Ribose 1-methylphosphonate 5-phosphate. alpha-D-Ribose 1-methylphosphonate 5-triphosphate + H2O <=> alpha-D-Ribose 1-methylphosphonate 5-phosphate + Diphosphate (R10186, EC 3.6.1.63). Catalysed by alpha-D-ribose 1-methylphosphonate 5-triphosphate diphosphatase: C2U53_12065.
* alpha-D-Ribose 1-methylphosphonate 5-phosphate <=> alpha-D-Ribose 1,2-cyclic phosphate 5-phosphate. alpha-D-Ribose 1-methylphosphonate 5-phosphate + S-Adenosyl-L-methionine + Reduced acceptor <=> alpha-D-Ribose 1,2-cyclic phosphate 5-phosphate + Methane + L-Methionine + 5'-Deoxyadenosine + Acceptor (R10204, EC 4.7.1.1). Catalysed by alpha-D-ribose 1-methylphosphonate 5-phosphate C-P lyase: C2U53_12080.
* alpha-D-Ribose 1,2-cyclic phosphate 5-phosphate <=> D-Ribose 1,5-bisphosphate. alpha-D-Ribose 1,2-cyclic phosphate 5-phosphate + H2O <=> D-Ribose 1,5-bisphosphate (R10205, EC 3.1.4.55). Catalysed by phosphoribosyl 1,2-cyclic phosphate phosphodiesterase: C2U53_12050.
* D-Ribose 1,5-bisphosphate <=> 5-Phospho-alpha-D-ribose 1-diphosphate. D-Ribose 1,5-bisphosphate + ATP <=> 5-Phospho-alpha-D-ribose 1-diphosphate + ADP (R06836, EC 2.7.4.23). Catalysed by ribose 1,5-bisphosphokinase: C2U53_12060.
* Methylglyoxal <=> Pyruvate. Methylglyoxal + NAD+ + H2O <=> Pyruvate + NADH + H+ (R00203, EC 1.2.1.22). Catalysed by lactaldehyde dehydrogenase / glycolaldehyde dehydrogenase: C2U53_22630.
* Acetyl phosphate <=> Acetate. Acetyl phosphate + H2O <=> Acetate + Orthophosphate (R00317, EC 3.6.1.7). Catalysed by acylphosphatase: C2U53_19515.
* Pyruvate <=> Acetyl-CoA. Acetyl-CoA + Formate <=> CoA + Pyruvate (R00212, EC 2.3.1.54). Catalysed by formate C-acetyltransferase: pflB (C2U53_06260), pflB (C2U53_18900).
* Pyruvate <=> (R)-Lactate. (R)-Lactate + NAD+ <=> Pyruvate + NADH + H+ (R00704, EC 1.1.1.28). Catalysed by D-lactate dehydrogenase (quinone): C2U53_26610; D-lactate dehydrogenase: C2U53_22680.
* Pyruvate <=> L-Cysteine. L-Cysteine + H2O <=> Hydrogen sulfide + Pyruvate + Ammonia (R00782, EC 4.4.1.13). Catalysed by cysteine-S-conjugate beta-lyase: C2U53_05605, C2U53_13570; cysteine-S-conjugate beta-lyase: C2U53_21710.
* L-Cystine <=> Thiocysteine. L-Cystine + H2O <=> Pyruvate + Ammonia + Thiocysteine (R02408, EC 4.4.1.13). Catalysed by cysteine-S-conjugate beta-lyase: C2U53_05605, C2U53_13570; cysteine-S-conjugate beta-lyase: C2U53_21710.
* L-Cysteate <=> 3-Sulfopyruvate. L-Cysteate + 2-Oxoglutarate <=> 3-Sulfopyruvate + L-Glutamate (R02433, EC 2.6.1.1). Catalysed by aspartate aminotransferase: C2U53_19030.
* D-Alanine <=> D-Alanyl-D-alanine. ATP + 2 D-Alanine <=> ADP + Orthophosphate + D-Alanyl-D-alanine (R01150, EC 6.3.2.4). Catalysed by D-alanine-D-alanine ligase: ddl (C2U53_04420), C2U53_15435.
* Pyruvate <=> Mercaptopyruvate. Mercaptopyruvate + Thioredoxin <=> Hydrogen sulfide + Pyruvate + Thioredoxin disulfide (R03105, EC 2.8.1.2). Catalysed by thiosulfate/3-mercaptopyruvate sulfurtransferase: C2U53_28925.
* L-Cysteine <=> D-Cysteine (R00903, EC 5.1.1.10). Catalysed by amino-acid racemase: C2U53_14540.
* D-Cysteine <=> Pyruvate. D-Cysteine + H2O <=> Hydrogen sulfide + Ammonia + Pyruvate (R01874, EC 4.4.1.15). Catalysed by D-cysteine desulfhydrase: C2U53_25050.
* Pyruvate <=> Acetate. Pyruvate + Ubiquinone + H2O <=> Acetate + Ubiquinol + CO2 (R03145, EC 1.2.5.1). Catalysed by pyruvate dehydrogenase (quinone): C2U53_18715.
* 3-Sulfinylpyruvate <=> 3-Sulfino-L-alanine. 3-Sulfino-L-alanine + 2-Oxoglutarate <=> 3-Sulfinylpyruvate + L-Glutamate (R02619, EC 2.6.1.1). Catalysed by aspartate aminotransferase: C2U53_19030.
* L-Cysteine + [Enzyme]-cysteine <=> [Enzyme]-S-sulfanylcysteine. [Enzyme]-cysteine + L-Cysteine <=> [Enzyme]-S-sulfanylcysteine + L-Alanine (R07460, EC 2.8.1.7). Catalysed by cysteine desulfurase: C2U53_28970.
* Pyruvate <=> (R)-Lactate. (R)-Lactate + Quinone <=> Pyruvate + Hydroquinone (R11591, EC 1.1.5.12). Catalysed by D-lactate dehydrogenase (quinone): C2U53_26610.
* Mercaptopyruvate <=> L-Cysteine. L-Cysteine + 2-Oxoglutarate <=> Mercaptopyruvate + Glutamate (R00896, EC 2.6.1.1). Catalysed by aspartate aminotransferase: C2U53_19030.
* Methylglyoxal <=> Hydroxyacetone. Methylglyoxal + NADPH + H+ <=> Hydroxyacetone + NADP+ (R02528, EC 1.1.1.-). Catalysed by NADP-dependent alcohol dehydrogenase: C2U53_05620.
* Phosphoenolpyruvate <=> Pyruvate. Nucleoside triphosphate + Pyruvate <=> NDP + Phosphoenolpyruvate (R02320, EC 2.7.1.40). Catalysed by pyruvate kinase: C2U53_21355, pyk.
* Oxaloacetate <=> L-Aspartate. L-Aspartate + H2O + Oxygen <=> Oxaloacetate + Ammonia + Hydrogen peroxide (R00357, EC 1.4.3.16). Catalysed by L-aspartate oxidase: C2U53_29215.
* L-Threonine <=> L-Threonine O-3-phosphate. L-Threonine + ATP <=> L-Threonine O-3-phosphate + ADP (R06531, EC 2.7.1.177). Catalysed by L-threonine kinase: C2U53_26095.
* L-Threonine O-3-phosphate <=> D-1-Aminopropan-2-ol O-phosphate. L-Threonine O-3-phosphate <=> D-1-Aminopropan-2-ol O-phosphate + CO2 (R06530, EC 4.1.1.81). Catalysed by threonine-phosphate decarboxylase: C2U53_16760.
* 2-Oxoglutarate <=> Succinyl-CoA. 2-Oxoglutarate + CoA + NAD+ <=> Succinyl-CoA + CO2 + NADH + H+ (R08549, EC 1.2.1.105). Catalysed by 2-oxoglutarate dehydrogenase E1 component: C2U53_17125; dihydrolipoyl dehydrogenase: lpdA; 2-oxoglutarate dehydrogenase E2 component (dihydrolipoamide succinyltransferase): C2U53_17130.
* D-Glutamate <=> D-Glutamine. D-Glutamine + H2O <=> D-Glutamate + Ammonia (R01579, EC 3.5.1.2). Catalysed by glutaminase: C2U53_17215, C2U53_22055.
* L-Glutamine <=> D-Glutamine (R00579, EC 5.1.1.10). Catalysed by amino-acid racemase: C2U53_14540.
* Long-chain acyl-[acyl-carrier protein] <=> 5'-Methylthioadenosine. Acyl-[acyl-carrier protein] + S-Adenosyl-L-methionine <=> Acyl-carrier protein + 5'-Methylthioadenosine + N-Acyl-L-homoserine lactone (R08940, EC 2.3.1.184). Catalysed by acyl homoserine lactone synthase: C2U53_14295.
* 4-Hydroxybutanoic acid <=> Succinate semialdehyde. 4-Hydroxybutanoic acid + NAD+ <=> Succinate semialdehyde + NADH + H+ (R01644, EC 1.1.1.61). Catalysed by 4-hydroxybutyrate dehydrogenase / sulfolactaldehyde 3-reductase: C2U53_10580.
* 2-Methylprop-2-enoyl-CoA <=> (S)-3-Hydroxyisobutyryl-CoA. 2-Methylprop-2-enoyl-CoA + H2O <=> (S)-3-Hydroxyisobutyryl-CoA (R04224, EC 4.2.1.17). Catalysed by 3-hydroxyacyl-CoA dehydrogenase / enoyl-CoA hydratase / 3-hydroxybutyryl-CoA epimerase: fadJ; 3-hydroxyacyl-CoA dehydrogenase / enoyl-CoA hydratase / 3-hydroxybutyryl-CoA epimerase / enoyl-CoA isomerase: fadB.
* (S)-Methylmalonate semialdehyde <=> L-3-Aminoisobutanoate. L-3-Aminoisobutanoate + 2-Oxoglutarate <=> (S)-Methylmalonate semialdehyde + L-Glutamate (R04188, EC 2.6.1.22). Catalysed by 4-aminobutyrate aminotransferase / (S)-3-amino-2-methylpropionate transaminase / 5-aminovalerate transaminase: C2U53_29575.
* (9Z,12Z,15Z)-Octadecatrienoic acid <=> Phosphatidylcholine. Phosphatidylcholine + H2O <=> 1-Acyl-sn-glycero-3-phosphocholine + (9Z,12Z,15Z)-Octadecatrienoic acid (R07859, EC 3.1.1.4). Catalysed by phospholipase A1/A2: C2U53_10295.
* (9Z,12Z,15Z)-Octadecatrienoic acid <=> Phosphatidylcholine. Phosphatidylcholine + H2O <=> 2-Acyl-sn-glycero-3-phosphocholine + (9Z,12Z,15Z)-Octadecatrienoic acid (R07860, EC 3.1.1.32). Catalysed by phospholipase A1/A2: C2U53_10295.
* D-Phenylalanine <=> Phenylpyruvate. D-Phenylalanine + H2O + Quinone <=> Phenylpyruvate + Ammonia + Hydroquinone (R01374, EC 1.4.5.1). Catalysed by D-amino-acid dehydrogenase: C2U53_23685.
* 2,5-Dihydroxybenzoate <=> Maleylpyruvate. 2,5-Dihydroxybenzoate + Oxygen <=> Maleylpyruvate (R02656, EC 1.13.11.4). Catalysed by gentisate 1,2-dioxygenase: gtdA (C2U53_26670).
* 3-Fumarylpyruvate <=> Fumarate + Pyruvate. 3-Fumarylpyruvate + H2O <=> Fumarate + Pyruvate (R01085, EC 3.7.1.20). Catalysed by fumarylpyruvate hydrolase: C2U53_26665.
* L-Phenylalanine <=> N-Acetyl-L-phenylalanine. Acetyl-CoA + L-Phenylalanine <=> CoA + N-Acetyl-L-phenylalanine (R00693, EC 2.3.1.53). Catalysed by L-phenylalanine/L-methionine N-acetyltransferase: C2U53_07910.
* L-Phenylalanine <=> 2-Phenylacetamide. L-Phenylalanine + Oxygen <=> 2-Phenylacetamide + CO2 (R00698, EC 1.11.1.21). Catalysed by catalase-peroxidase: katG (C2U53_11025).
* Mandelonitrile <=> Prunasin. Prunasin + H2O <=> Mandelonitrile + D-Glucose (R02558, EC 3.2.1.21). Catalysed by beta-glucosidase: C2U53_26605.
* Prunasin <=> Amygdalin. Prunasin + D-Glucose <=> Amygdalin + H2O (R02985, EC 3.2.1.21). Catalysed by beta-glucosidase: C2U53_26605.
* Quercetin <=> Isoquercitrin. Isoquercitrin + H2O <=> Quercetin + beta-D-Glucose (R13065, EC 3.2.1.21). Catalysed by beta-glucosidase: C2U53_26605.
* 4-Coumaryl alcohol <=> p-Hydroxyphenyl lignin (R04007, EC 1.11.1.21). Catalysed by catalase-peroxidase: katG.
* Coniferyl alcohol <=> Guaiacyl lignin (R02596, EC 1.11.1.21). Catalysed by catalase-peroxidase: katG.
* Sinapyl alcohol <=> Syringyl lignin (R03919, EC 1.11.1.21). Catalysed by catalase-peroxidase: katG.
* Itaconate <=> Itaconyl-CoA. ATP + Itaconate + CoA <=> ADP + Orthophosphate + Itaconyl-CoA (R02404, EC 6.2.1.5). Catalysed by succinyl-CoA synthetase alpha subunit: C2U53_17145; succinyl-CoA synthetase beta subunit: C2U53_17140.
* Glycerone phosphate <=> Methylglyoxal. Glycerone phosphate <=> Methylglyoxal + Orthophosphate (R01016, EC 4.2.3.3). Catalysed by methylglyoxal synthase: mgsA (C2U53_19490).
* D-Ribulose 5-phosphate <=> D-Ribulose. ATP + D-Ribulose <=> ADP + D-Ribulose 5-phosphate (R01526, EC 2.7.1.16, 2.7.1.47). Catalysed by L-ribulokinase: araB (C2U53_04565); D-ribulokinase: C2U53_29020.
* GTP <=> GMP. GTP + H2O <=> GMP + Diphosphate (R00426, EC 3.6.1.9). Catalysed by nucleoside triphosphate diphosphatase: C2U53_14895.
* GTP <=> Guanosine 3'-diphosphate 5'-triphosphate. ATP + GTP <=> AMP + Guanosine 3'-diphosphate 5'-triphosphate (R00429, EC 2.7.6.5). Catalysed by GTP pyrophosphokinase: C2U53_14890; GTP diphosphokinase / guanosine-3',5'-bis(diphosphate) 3'-diphosphatase: C2U53_09230.
* Guanosine 3'-diphosphate 5'-triphosphate <=> Guanosine 3',5'-bis(diphosphate). Guanosine 3'-diphosphate 5'-triphosphate + H2O <=> Guanosine 3',5'-bis(diphosphate) + Orthophosphate (R03409, EC 3.6.1.11, 3.6.1.40). Catalysed by exopolyphosphatase / guanosine-5'-triphosphate,3'-diphosphate pyrophosphatase: C2U53_10095, C2U53_28820.
* Guanosine 3',5'-bis(diphosphate) <=> GDP. Guanosine 3',5'-bis(diphosphate) + H2O <=> GDP + Diphosphate (R00336, EC 3.1.7.2). Catalysed by GTP diphosphokinase / guanosine-3',5'-bis(diphosphate) 3'-diphosphatase: C2U53_09230.
* GDP <=> GTP. GTP + Pyruvate <=> GDP + Phosphoenolpyruvate (R00430, EC 2.7.1.40). Catalysed by pyruvate kinase: C2U53_21355, pyk.
* GTP <=> 3',5'-Cyclic GMP. GTP <=> 3',5'-Cyclic GMP + Diphosphate (R00434, EC 4.6.1.1). Catalysed by adenylate cyclase, class 1: C2U53_10240.
* GMP <=> Guanosine. ATP + Guanosine <=> ADP + GMP (R01228, EC 2.7.1.73). Catalysed by inosine kinase: C2U53_16040.
* Guanine <=> GMP. GMP + Diphosphate <=> Guanine + 5-Phospho-alpha-D-ribose 1-diphosphate (R01229, EC 2.4.2.22, 2.4.2.8). Catalysed by hypoxanthine phosphoribosyltransferase: C2U53_04215; xanthine phosphoribosyltransferase: C2U53_03730.
* Xanthine <=> Xanthosine 5'-phosphate. Xanthosine 5'-phosphate + Diphosphate <=> Xanthine + 5-Phospho-alpha-D-ribose 1-diphosphate (R02142, EC 2.4.2.22, 2.4.2.8). Catalysed by hypoxanthine phosphoribosyltransferase: C2U53_04215; xanthine phosphoribosyltransferase: C2U53_03730.
* Xanthosine 5'-phosphate <=> Xanthosine. Xanthosine 5'-phosphate + H2O <=> Xanthosine + Orthophosphate (R02719, EC 3.1.3.5). Catalysed by 5'-nucleotidase: C2U53_16890; 5'/3'-nucleotidase: C2U53_15050; 5'-nucleotidase / UDP-sugar diphosphatase: ushA.
* Xanthosine <=> Xanthine. Xanthosine + Orthophosphate <=> Xanthine + alpha-D-Ribose 1-phosphate (R02297, EC 2.4.2.1). Catalysed by purine-nucleoside phosphorylase: C2U53_28385; purine-nucleoside phosphorylase: deoD; purine/pyrimidine-nucleoside phosphorylase: C2U53_15495.
* dGTP <=> dGMP. dGTP + H2O <=> dGMP + Diphosphate (R01855, EC 3.6.1.-). Catalysed by XTP/dITP diphosphohydrolase: C2U53_05155.
* dGTP <=> Deoxyguanosine. dGTP + H2O <=> Deoxyguanosine + Triphosphate (R01856, EC 3.1.5.1). Catalysed by dGTPase: C2U53_04080.
* Deoxyguanosine <=> dGMP. dGMP + H2O <=> Deoxyguanosine + Orthophosphate (R01968, EC 3.1.3.5, 3.1.3.89). Catalysed by 5'-nucleotidase: C2U53_16890; 5'/3'-nucleotidase: C2U53_15050; 5'-nucleotidase: C2U53_14405, C2U53_28040; 5'-deoxynucleotidase: C2U53_27415; 5'-nucleotidase / UDP-sugar diphosphatase: ushA.
* Deoxyguanosine <=> Guanine. Deoxyguanosine + Orthophosphate <=> Guanine + 2-Deoxy-D-ribose 1-phosphate (R01969, EC 2.4.2.1). Catalysed by purine-nucleoside phosphorylase: C2U53_28385; purine-nucleoside phosphorylase: deoD.
* GTP <=> dGTP. GTP + Formate <=> dGTP + CO2 + H2O (R11633, EC 1.1.98.6). Catalysed by ribonucleoside-triphosphate reductase (formate): C2U53_12990.
* Dihydrofolate <=> Folate. Dihydrofolate + NAD+ <=> Folate + NADH + H+ (R02235, EC 1.5.1.3). Catalysed by dihydrofolate reductase: C2U53_04630; dihydrofolate reductase (trimethoprim resistance protein): dfrA.
* Folate <=> Tetrahydrofolate. Tetrahydrofolate + 2 NAD+ <=> Folate + 2 NADH + 2 H+ (R00937, EC 1.5.1.3). Catalysed by dihydrofolate reductase: C2U53_04630; dihydrofolate reductase (trimethoprim resistance protein): dfrA.
* Tetrahydrofolate <=> 10-Formyltetrahydrofolate. 10-Formyltetrahydrofolate + H2O <=> Formate + Tetrahydrofolate (R00944, EC 3.5.1.10). Catalysed by formyltetrahydrofolate deformylase: purU (C2U53_23340).
* Folinic acid <=> 5,10-Methenyltetrahydrofolate. ATP + Folinic acid + H+ <=> ADP + Orthophosphate + 5,10-Methenyltetrahydrofolate (R02301, EC 6.3.3.2). Catalysed by 5-formyltetrahydrofolate cyclo-ligase: C2U53_13890.
* Tetrahydrofolate <=> 10-Formyltetrahydrofolate. L-Methionyl-tRNA + 10-Formyltetrahydrofolate <=> Tetrahydrofolate + N-Formylmethionyl-tRNA (R03940, EC 2.1.2.9). Catalysed by methionyl-tRNA formyltransferase: C2U53_07145.
* Tetrahydrofolate <=> 5,10-Methenyltetrahydrofolate. 5'-Phosphoribosylglycinamide + 5,10-Methenyltetrahydrofolate + H2O <=> 5'-Phosphoribosyl-N-formylglycinamide + Tetrahydrofolate (R04326, EC 2.1.2.2). Catalysed by phosphoribosylglycinamide formyltransferase 1: C2U53_28810.
* Folate <=> Tetrahydrofolate. Tetrahydrofolate + 2 NADP+ <=> Folate + 2 NADPH + 2 H+ (R00940, EC 1.5.1.3). Catalysed by dihydrofolate reductase: C2U53_04630; dihydrofolate reductase (trimethoprim resistance protein): dfrA.
* Dihydrofolate <=> Folate. Dihydrofolate + NADP+ <=> Folate + NADPH + H+ (R02236, EC 1.5.1.3). Catalysed by dihydrofolate reductase: C2U53_04630; dihydrofolate reductase (trimethoprim resistance protein): dfrA.
* Hydrogen sulfide <=> Thiosulfate. Thiosulfate + Menaquinol <=> Sulfite + Hydrogen sulfide + Menaquinone (R10149, EC 1.8.5.5). Catalysed by thiosulfate reductase cytochrome b subunit: C2U53_21430.
* Thiosulfate <=> Sulfite. Thiosulfate + Cyanide ion <=> Sulfite + Thiocyanate (R01931, EC 2.8.1.1). Catalysed by thiosulfate/3-mercaptopyruvate sulfurtransferase: C2U53_28925; thiosulfate sulfurtransferase: C2U53_07820.
* P1,P4-Bis(5'-adenosyl)tetraphosphate <=> ADP. P1,P4-Bis(5'-adenosyl)tetraphosphate + H2O <=> 2 ADP (R00125, EC 3.6.1.41). Catalysed by bis(5'-nucleosyl)-tetraphosphatase (symmetrical): apaH (C2U53_04625).
* AMP <=> Adenine. AMP + H2O <=> Adenine + D-Ribose 5-phosphate (R00182, EC 3.2.2.4). Catalysed by AMP nucleosidase: C2U53_25780; pyrimidine/purine-5'-nucleotide nucleosidase: C2U53_14825.
* Adenosine <=> Adenine. Adenosine + Orthophosphate <=> Adenine + alpha-D-Ribose 1-phosphate (R01561, EC 2.4.2.1). Catalysed by purine-nucleoside phosphorylase: C2U53_28385; purine-nucleoside phosphorylase: deoD; purine-nucleoside/S-methyl-5'-thioadenosine phosphorylase / adenosine deaminase: C2U53_29300; purine/pyrimidine-nucleoside phosphorylase: C2U53_15495.
* AMP <=> Adenine. AMP + Diphosphate <=> Adenine + 5-Phospho-alpha-D-ribose 1-diphosphate (R00190, EC 2.4.2.7). Catalysed by adenine phosphoribosyltransferase: C2U53_15995.
* ATP <=> AMP. ATP + H2O <=> AMP + Diphosphate (R00087, EC 3.6.1.9). Catalysed by nucleoside triphosphate diphosphatase: C2U53_14895.
* ATP <=> 3',5'-Cyclic AMP. ATP <=> 3',5'-Cyclic AMP + Diphosphate (R00089, EC 4.6.1.1). Catalysed by adenylate cyclase, class 1: C2U53_10240.
* 3',5'-Cyclic AMP <=> AMP. 3',5'-Cyclic AMP + H2O <=> AMP (R00191, EC 3.1.4.53). Catalysed by 3',5'-cyclic-AMP phosphodiesterase: C2U53_05690.
* dATP <=> dADP. dATP + Pyruvate <=> dADP + Phosphoenolpyruvate (R01138, EC 2.7.1.40). Catalysed by pyruvate kinase: C2U53_21355, pyk.
* dADP <=> dAMP. ATP + dAMP <=> ADP + dADP (R01547, EC 2.7.4.3). Catalysed by adenylate kinase: C2U53_16025.
* dAMP <=> Deoxyadenosine. dAMP + H2O <=> Deoxyadenosine + Orthophosphate (R02088, EC 3.1.3.5, 3.1.3.89). Catalysed by 5'-nucleotidase: C2U53_16890; 5'/3'-nucleotidase: C2U53_15050; 5'-nucleotidase: C2U53_14405, C2U53_28040; 5'-deoxynucleotidase: C2U53_27415; 5'-nucleotidase / UDP-sugar diphosphatase: ushA.
* Deoxyadenosine <=> Deoxyinosine. Deoxyadenosine + H2O <=> Deoxyinosine + Ammonia (R02556, EC 3.5.4.4). Catalysed by adenosine deaminase: C2U53_21705.
* Deoxyadenosine <=> Adenine. Deoxyadenosine + Orthophosphate <=> Adenine + 2-Deoxy-D-ribose 1-phosphate (R02557, EC 2.4.2.1). Catalysed by purine-nucleoside phosphorylase: C2U53_28385; purine-nucleoside phosphorylase: deoD.
* ATP <=> dATP. ATP + Formate <=> dATP + CO2 + H2O (R11634, EC 1.1.98.6). Catalysed by ribonucleoside-triphosphate reductase (formate): C2U53_12990.
* Methanesulfonic acid <=> Sulfite. Methanesulfonic acid + Reduced FMN + Oxygen <=> FMN + Sulfite + H2O + Formaldehyde (R10206, EC 1.14.14.34, 1.14.14.5). Catalysed by FMN reductase: C2U53_19390; alkanesulfonate monooxygenase: ssuD (C2U53_19380).
* Dimethyl sulfide <=> Dimethyl sulfoxide. Dimethyl sulfide + Menaquinone + H2O <=> Dimethyl sulfoxide + Menaquinol (R09501, EC 1.8.5.3). Catalysed by anaerobic dimethyl sulfoxide reductase subunit A: C2U53_18870; anaerobic dimethyl sulfoxide reductase subunit B: dmsB (C2U53_12230), dmsB (C2U53_18875), dmsB (C2U53_21875); anaerobic dimethyl sulfoxide reductase subunit C: C2U53_12235, C2U53_18880.
* L-Methionine <=> L-Methionine S-oxide. L-Methionine + Thioredoxin disulfide + H2O <=> L-Methionine S-oxide + Thioredoxin (R02025, EC 1.8.4.14). Catalysed by L-methionine (R)-S-oxide reductase: C2U53_24235.
* Cob(I)yrinate a,c diamide <=> Adenosyl cobyrinate a,c diamide. Cob(I)yrinate a,c diamide + ATP <=> Adenosyl cobyrinate a,c diamide + Triphosphate (R05220, EC 2.5.1.17). Catalysed by cob(I)alamin adenosyltransferase: C2U53_02065; cob(I)alamin adenosyltransferase: cobO.

Name of this pathway: Metabolic pathways - Citrobacter sp. CFNIH10
KEGG pathway cir01100
